One carbon pool by folate in Methanolobus psychrophilus R15
Subsystem of Path2Models BMID000000142294, a genome-scale metabolic model of Methanolobus psychrophilus R15. It holds 12 reactions and 8 genes.
The model assigns no subsystems; reactions are grouped by the KEGG pathway of their KEGG reaction, so a group may be only a fragment of its pathway. Arrows are two-way because the pipeline did not curate directions.

1. 5,10-Methylenetetrahydrofolate:dUMP C-methyltransferase (MNXR5095_i), EC 2.1.1.45
   (6R)-5,10-methylenetetrahydrofolate + dUMP <=> dTMP + dihydrofolate(2-)  (intracellular)
   Genes: Mpsy_2834

2. 5,10-Methylenetetrahydrofolate:glycine hydroxymethyltransferase (MNXR2619_i), EC 2.1.2.1
   (6R)-5,10-methylenetetrahydrofolate + H2O + glycine <=> L-serine + (6S)-5,6,7,8-tetrahydrofolate  (intracellular)
   Genes: Mpsy_1820

3. 10-Formyltetrahydrofolate:5'-phosphoribosylglycinamide formyltransferase (MNXR2551_i), EC 2.1.2.2
   H(+) + N(2)-formyl-N(1)-(5-phospho-D-ribosyl)glycinamide(2-) + (6S)-5,6,7,8-tetrahydrofolate <=> 10-formyltetrahydrofolate(2-) + N(1)-(5-phospho-D-ribosyl)glycinamide(1-)  (intracellular)
   Genes: Mpsy_1821 or Mpsy_1634

4. 10-Formyltetrahydrofolate:5'-phosphoribosyl-5-amino-4-imidazolecarboxamide formyltransferase (MNXR588_i), EC 2.1.2.3
   10-formyltetrahydrofolate(2-) + 5-amino-1-(5-phospho-D-ribosyl)imidazole-4-carboxamide(2-) <=> 5-formamido-1-(5-phospho-D-ribosyl)imidazole-4-carboxamide(2-) + (6S)-5,6,7,8-tetrahydrofolate  (intracellular)
   Genes: Mpsy_1634 or Mpsy_0967 or Mpsy_1916 or Mpsy_1821

5. R04326 (MNXR15637_i), EC 2.1.2.2
   H2O + N(1)-(5-phospho-D-ribosyl)glycinamide(1-) + (6R)-5,10-methenyltetrahydrofolate <=> 2 H(+) + N(2)-formyl-N(1)-(5-phospho-D-ribosyl)glycinamide(2-) + (6S)-5,6,7,8-tetrahydrofolate  (intracellular)
   Genes: Mpsy_1821

6. 5-Methyltetrahydrofolate:L-homocysteine S-methyltransferase (MNXR3495_i), EC 2.1.1.13, 2.1.1.14
   L-methionine zwitterion + (6S)-5,6,7,8-tetrahydrofolate <=> homocysteine zwitterion + 5-methyltetrahydrofolate(2-)  (intracellular)
   Genes: Mpsy_1780

7. 5,10-Methylenetetrahydrofolate:D-alanine 2-hydroxymethyltransferase (MNXR14750_i), EC 2.1.2.7
   D-alanine zwitterion + (6R)-5,10-methylenetetrahydrofolate + H2O <=> 2-methylserine zwitterion + (6S)-5,6,7,8-tetrahydrofolate  (intracellular)
   Genes: Mpsy_1820

8. S-aminomethyldihydrolipoylprotein:(6S)-tetrahydrofolate aminomethyltransferase (ammonia-forming) (MNXR55550_i), EC 2.1.2.10
   NH4(+) + dihydrolipoylprotein + (6R)-5,10-methylenetetrahydrofolate <=> (6S)-5,6,7,8-tetrahydrofolate + S(8)-aminomethyldihydrolipoylprotein  (intracellular)
   Genes: Mpsy_1820

9. Formate:tetrahydrofolate ligase (ADP-forming) (MNXR2319_i), EC 3.5.4.9, 6.3.4.3
   ATP + formate + (6S)-5,6,7,8-tetrahydrofolate <=> 10-formyltetrahydrofolate(2-) + ADP + phosphate  (intracellular)
   Genes: Mpsy_1634 or Mpsy_1821

10. 5,10-Methenyltetrahydrofolate 5-hydrolase (decyclizing) (MNXR3641_i), EC 3.5.4.9, 6.3.4.3
   H2O + (6R)-5,10-methenyltetrahydrofolate <=> H(+) + 10-formyltetrahydrofolate(2-)  (intracellular)
   Genes: Mpsy_1819

11. 5,10-methylenetetrahydrofolate:NADP+ oxidoreductase (MNXR3642_i), EC 1.5.1.5
   (6R)-5,10-methylenetetrahydrofolate + NADP(+) <=> (6R)-5,10-methenyltetrahydrofolate + NADPH  (intracellular)
   Genes: Mpsy_1819

12. 5,10-methylenetetrahydrofolate:NAD+ oxidoreductase (MNXR3643_i), EC 1.5.1.15, 1.5.1.5
   (6R)-5,10-methylenetetrahydrofolate + NAD(+) <=> NADH(2-) + (6R)-5,10-methenyltetrahydrofolate  (intracellular)
   Genes: Mpsy_1819

Genes: Mpsy_1821, Mpsy_1634, Mpsy_0967, Mpsy_1916, Mpsy_2834, Mpsy_1820, Mpsy_1819, Mpsy_1780